# Cardiolipin Biosynthesis CL(10:0/18:2(9Z,11Z)/i-20:0/i-21:0) (SMP0178844)

Organism: Homo sapiens
Category: Metabolic

## Summary
Cardiolipin (CL) is an important component of the inner mitochondrial membrane where it constitutes about 20% of the total lipid composition. It is essential for the optimal function of numerous enzymes that are involved in mitochondrial energy metabolism (Wikipedia). Cardiolipin biosynthesis occurs mainly in the mitochondria, but there also exists an alternative synthesis route for CDP-diacylglycerol that takes place in the endoplasmic reticulum. This second route may supplement this pathway. All membrane-localized enzymes are coloured dark green in the image. First, dihydroxyacetone phosphate (or glycerone phosphate) from glycolysis is used by the cytosolic enzyme glycerol-3-phosphate dehydrogenase [NAD(+)] to synthesize sn-glycerol 3-phosphate. Second, the mitochondrial outer membrane enzyme glycerol-3-phosphate acyltransferase esterifies an acyl-group to the sn-1 position of sn-glycerol 3-phosphate to form 1-acyl-sn-glycerol 3-phosphate (lysophosphatidic acid or LPA). Third, the enzyme 1-acyl-sn-glycerol-3-phosphate acyltransferase converts LPA into phosphatidic acid (PA or 1,2-diacyl-sn-glycerol 3-phosphate) by esterifying an acyl-group to the sn-2 position of the glycerol backbone. PA is then transferred to the inner mitochondrial membrane to continue cardiolipin synthesis. Fourth, magnesium-dependent phosphatidate cytidylyltransferase catalyzes the conversion of PA into CDP-diacylglycerol. Fifth, CDP-diacylglycerol--glycerol-3-phosphate 3-phosphatidyltransferase synthesizes phosphatidylglycerophosphate (PGP). Sixth, phosphatidylglycerophosphatase and protein-tyrosine phosphatase dephosphorylates PGP to form phosphatidylglycerol (PG). Last, cardiolipin synthase catalyzes the synthesis of cardiolipin by transferring a phosphatidyl group from a second CDP-diacylglycerol to PG. It requires a divalent metal cation cofactor.

## Proteins
Glycerol-3-phosphate dehydrogenase [NAD(+)], cytoplasmic (GPD1, P21695); 1-Acyl-sn-glycerol-3-phosphate acyltransferase epsilon (AGPAT5, Q9NUQ2); Phosphatidate cytidylyltransferase 2 (CDS2, O95674); CDP-diacylglycerol--glycerol-3-phosphate 3-phosphatidyltransferase, mitochondrial (PGS1, Q32NB8); Phosphatidylglycerophosphatase and protein-tyrosine phosphatase 1 (PTPMT1, Q8WUK0); Cardiolipin synthase (CRLS1, Q9UJA2); Glycerol-3-phosphate acyltransferase

## Genes in the diagram
GPAM

## Metabolites
(9Z,11Z)-Octadecadienoyl-CoA; CDP-DG(i-20:0/i-21:0); Coenzyme A; Cytidine monophosphate; Cytidine triphosphate; Decanoyl-CoA; Dihydroxyacetone phosphate; Glycerol 3-phosphate; Hydrogen Ion; LysoPA(10:0/0:0); NAD; NADH; PG(16:0/16:0); Phosphate; Pyrophosphate; Water

## Reactions among these elements
1. Dihydroxyacetone phosphate + NADH => Glycerol 3-phosphate + NAD; catalyst: Glycerol-3-phosphate dehydrogenase [NAD(+)], cytoplasmic (GPD1)
2. Decanoyl-CoA + Glycerol 3-phosphate => Coenzyme A + LysoPA(10:0/0:0); catalyst: Glycerol-3-phosphate acyltransferase (GPAM), glycerol-3-phosphate acyltransferase

## References
PMID 16678169, PMID 21173190, PMID 22409430, PMID 16460752, PMID 24549054, PMID 7772607, PMID 14702039, PMID 17974005